De Novo Triacylglycerol Biosynthesis TG(a-25:0/12:0/a-13:0) (SMP0106967, PW108008)

Organism: Rattus norvegicus
Category: Metabolic

Description
A triglyceride (TG, triacylglycerol, TAG, or triacylglyceride) is an ester derived from glycerol and three fatty acids. Triglycerides are the main constituents of body fat in humans and other animals, as well as vegetable fat. They are also present in the blood to enable the bidirectional transference of adipose fat and blood glucose from the liver, and are a major component of human skin oils (Wikipedia). De novo biosynthesis of triglycerides is also known as the phosphatidic acid pathway, and it is mainly associated with the liver and adipose tissue. All membrane-localized enzymes are coloured dark green in the image. First, dihydroxyacetone phosphate (or glycerone phosphate) from glycolysis is used by the cytosolic enzyme glycerol-3-phosphate dehydrogenase [NAD(+)] to synthesize sn-glycerol 3-phosphate. Second, the mitochondrial outer membrane enzyme glycerol-3-phosphate acyltransferase esterifies an acyl-group to the sn-1 position of sn-glycerol 3-phosphate to form 1-acyl-sn-glycerol 3-phosphate (lysophosphatidic acid or LPA). The next three steps are localized to the endoplasmic reticulum membrane. The enzyme 1-acyl-sn-glycerol-3-phosphate acyltransferase converts LPA into phosphatidic acid (1,2-diacyl-sn-glycerol 3-phosphate) by esterifying an acyl-group to the sn-2 position of the glycerol backbone. Next, magnesium-dependent phosphatidate phosphatase catalyzes the conversion of phosphatidic acid into diacylglycerol. Last, the enzyme diacylglycerol O-acyltransferase synthesizes triacylglycerol from diacylglycerol and a fatty acyl-CoA.

Reactions and transport
1. NADH + Dihydroxyacetone phosphate + Hydrogen Ion => NAD + Glycerol 3-phosphate; catalysed by Glycerol-3-phosphate dehydrogenase [NAD(+)], cytoplasmic (Gpd1l)
2. Anteisopentacosanoyl-CoA + Glycerol 3-phosphate => Coenzyme A + LPA(a-25:0/0:0); catalysed by Glycerol-3-phosphate acyltransferase 2, mitochondrial (Gpat2)
3. Transport: LPA(a-25:0/0:0) [Mitochondrial Outer Membrane] => LPA(a-25:0/0:0) [Endoplasmic Reticulum Membrane]
4. LPA(a-25:0/0:0) + Lauroyl-CoA => Coenzyme A + PA(a-25:0/12:0); catalysed by 1-acylglycerol-3-phosphate O-acyltransferase 1
5. Water + PA(a-25:0/12:0) => Phosphate + DG(a-25:0/12:0/0:0); catalysed by Lipin 2
6. Anteisotridecanoyl-CoA + DG(a-25:0/12:0/0:0) => Coenzyme A + TG(a-25:0/12:0/a-13:0); catalysed by Diacylglycerol O-acyltransferase (Dgat1)

Linked pathways
Glycolysis via Dihydroxyacetone phosphate

Proteins
Glycerol-3-phosphate dehydrogenase [NAD(+)] (Gpd1l, D3ZAP9); Glycerol-3-phosphate acyltransferase 2, mitochondrial (Gpat2, D3ZI76); 1-acylglycerol-3-phosphate O-acyltransferase 1; Lipin 2; Diacylglycerol O-acyltransferase 1 (Dgat1, Q9ERM3)

Metabolites
Anteisopentacosanoyl-CoA; Anteisotridecanoyl-CoA; Coenzyme A; DG(a-25:0/12:0/0:0); Dihydroxyacetone phosphate; Glycerol 3-phosphate; Hydrogen Ion; LPA(a-25:0/0:0); Lauroyl-CoA; NAD; NADH; PA(a-25:0/12:0); Phosphate; TG(a-25:0/12:0/a-13:0); Water